Intracellular demand in Achromobacter xylosoxidans
Subsystem of Achromobacter xylosoxidans GCA_033096405.1 (cristalzucsd/Achromobacter_xylosoxidans), a genome-scale metabolic model of Achromobacter xylosoxidans. It holds 6 reactions.
The model file names no subsystems; reactions are grouped by the subsystem or pathway that their identifiers have in BiGG, VMH, KEGG or MetaCyc, so a group may be only a fragment of its pathway.

Boundary reactions, cytoplasm, leaves the system: S-Adenosyl-4-methylthio-2-oxobutanoate; 5'-deoxyribose; Oxamate; Aminoacetaldehyde; P-Cresol; (2R,4S)-2-methyl-2,3,3,4-tetrahydroxytetrahydrofuran.